Path2Models BMID000000140768: Pyruvate metabolism
Organism: Streptomyces griseus subsp. griseus (strain JCM 4626 / NBRC 13350)
36 reactions and 66 genes.
The model assigns no subsystems; reactions are grouped by the KEGG pathway of their KEGG reaction, so a group may be only a fragment of its pathway. Arrows are two-way because the pipeline did not curate directions.

- CoA + acetoacetyl-CoA(4-) <=> 2 acetyl-CoA(4-) in the intracellular. Acetyl-CoA:acetyl-CoA C-acetyltransferase (EC 2.3.1.16, 2.3.1.9), encoded by SGR_1380 or SGR_2138 or SGR_4215 or SGR_4450 or SGR_5170 or SGR_5494 or SGR_6835 or SGR_994. KEGG R00238.
- dihydrolipoylprotein + acetyl-CoA(4-) <=> CoA + [Dihydrolipoyllysine-residue acetyltransferase] S-acetyldihydrolipoyllysine in the intracellular. acetyl-CoA:enzyme N6-(dihydrolipoyl)lysine S-acetyltransferase (EC 2.3.1.12), encoded by SGR_3750 or SGR_3767 or SGR_2624 or SGR_3748 or SGR_3749 or SGR_3765 or SGR_3766 or SGR_5130 or SGR_5327 or SGR_5330 or SGR_689. KEGG R02569.
- H(+) + [Dihydrolipoyllysine-residue acetyltransferase] S-acetyldihydrolipoyllysine + Thiamine diphosphate <=> 2-Hydroxyethyl-ThPP + Enzyme N6-(lipoyl)lysine in the intracellular. R03270 (EC 1.2.4.1), encoded by SGR_3748 or SGR_3749 or SGR_3765 or SGR_3766 or SGR_5130 or SGR_5327 or SGR_2624 or SGR_3750 or SGR_3767 or SGR_5330 or SGR_689. KEGG R03270.
- H(+) + H(+) + pyruvate + Thiamine diphosphate <=> CO(2) + 2-Hydroxyethyl-ThPP in the intracellular. pyruvate:thiamin diphosphate acetaldehydetransferase (decarboxylating) (EC 1.2.4.1, 2.2.1.6, 4.1.1.1), encoded by SGR_3748 or SGR_3749 or SGR_3765 or SGR_3766 or SGR_5130 or SGR_5327 or SGR_1999 or SGR_2000 or SGR_4789 or SGR_6206 or SGR_2624 or SGR_3750 or SGR_3767 or SGR_5330 or SGR_689. KEGG R00014.
- H(+) + oxaloacetate + GTP <=> CO(2) + GDP(2-) + phosphoenolpyruvate in the intracellular. GTP:oxaloacetate carboxy-lyase (adding GTP;phosphoenolpyruvate-forming) (EC 4.1.1.32), encoded by SGR_2556 or SGR_4379. KEGG R00431.
- H(+) + CO(2) + phosphoenolpyruvate + IDP <=> ITP(3-) + oxaloacetate in the intracellular. ITP:oxaloacetate carboxy-lyase (adding ITP; phosphoenolpyruvate-forming) (EC 4.1.1.32, 4.1.1.49), encoded by SGR_2556 or SGR_4379. KEGG R00726.
- H(+) + NADH(2-) + oxaloacetate <=> NAD(+) + (S)-malate in the intracellular. (S)-malate:NAD+ oxidoreductase (EC 1.1.1.299, 1.1.1.37, 1.1.1.38), encoded by SGR_2711. KEGG R00342.
- H2O + fumarate(2-) <=> (S)-malate in the intracellular. (S)-malate hydro-lyase (fumarate-forming) (EC 4.2.1.2), encoded by SGR_2481 or SGR_2491. KEGG R01082.
- NAD(+) + (S)-malate <=> NADH(2-) + CO(2) + pyruvate in the intracellular. (S)-malate:NAD+ oxidoreductase (decarboxylating) (EC 1.1.1.38, 1.1.1.39, 1.1.1.40, 4.1.1.3), encoded by SGR_2236 or SGR_4581. KEGG R00214.
- H(+) + oxaloacetate + phosphate <=> CO(2) + H2O + phosphoenolpyruvate in the intracellular. phosphate:oxaloacetate carboxy-lyase (adding phosphate;phosphoenolpyruvate-forming) (EC 4.1.1.31), encoded by SGR_4379 or SGR_2556. KEGG R00345.
- H2O + pyruvate + Ubiquinone <=> CO(2) + acetate + Ubiquinol in the intracellular. pyruvate:ubiquinone oxidoreductase (EC 1.2.5.1), encoded by SGR_1364. KEGG R03145.
- H2O + acetaldehyde + NAD(+) <=> 2 H(+) + NADH(2-) + acetate in the intracellular. Acetaldehyde:NAD+ oxidoreductase (EC 1.17.1.4, 1.2.1.18, 1.2.1.19, 1.2.1.21, 1.2.1.22, 1.2.1.24, 1.2.1.28, 1.2.1.3, 1.2.1.31, 1.2.1.32, 1.2.1.36, 1.2.1.39, 1.2.1.41, 1.2.1.46, 1.2.1.47, 1.2.1.48, 1.2.1.5, 1.2.1.69, 1.2.1.8, 1.5.1.12), encoded by SGR_2630 or SGR_351 or SGR_5794 or SGR_6067. KEGG R00710.
- acetyl phosphate(2-) + ADP <=> acetate + ATP in the intracellular. ATP:acetate phosphotransferase (EC 2.7.2.1, 2.7.2.15), encoded by SGR_2112. KEGG R00315.
- H(+) + acetate + ATP <=> diphosphate(3-) + acetyl AMP in the intracellular. ATP:acetate adenylyltransferase (EC 6.2.1.1), encoded by SGR_1334 or SGR_3326. KEGG R00316.
- H(+) + AMP + acetyl-CoA(4-) <=> CoA + acetyl AMP in the intracellular. acetyl adenylate:CoA acetyltransferase (EC 6.2.1.1), encoded by SGR_1334 or SGR_3326. KEGG R00236.
- pyruvate + ATP + phosphate <=> H(+) + diphosphate(3-) + AMP + phosphoenolpyruvate in the intracellular. ATP:pyruvate,phosphate phosphotransferase (EC 2.7.9.1), encoded by SGR_5048. KEGG R00206.
- pyruvate + ATP <=> H(+) + ADP + phosphoenolpyruvate in the intracellular. ATP:pyruvate 2-O-phosphotransferase (EC 2.7.1.40), encoded by SGR_2113 or SGR_5516 or SGR_4930 or SGR_6947. KEGG R00200.
- H2O + pyruvate + ATP <=> 2 H(+) + AMP + phosphoenolpyruvate + phosphate in the intracellular. ATP:pyruvate,water phosphotransferase (EC 2.7.9.2), encoded by SGR_6947 or SGR_2113 or SGR_5516. KEGG R00199.
- pyruvate + ribonucleoside triphosphate <=> ribonucleoside diphosphate + phosphoenolpyruvate in the intracellular. NTP:pyruvate O2-phosphotransferase (EC 2.7.1.40), encoded by SGR_2113 or SGR_5516 or SGR_6947. KEGG R02320.
- CO(2) + ADP + phosphoenolpyruvate <=> ATP + oxaloacetate in the intracellular. ATP:oxaloacetate carboxy-lyase (transphosphorylating;phosphoenolpyruvate-forming) (EC 4.1.1.49), encoded by SGR_2556 or SGR_4379. KEGG R00341.
- H(+) + oxaloacetate + NADPH <=> NADP(+) + (S)-malate in the intracellular. (S)-malate:NADP+ oxidoreductase (EC 1.1.1.299, 1.1.1.82), encoded by SGR_2711. KEGG R00343.
- H2O + acetyl-CoA(4-) + glyoxylate <=> H(+) + CoA + (S)-malate in the intracellular. acetyl-CoA:glyoxylate C-acetyltransferase (thioester-hydrolysing, carboxymethyl-forming) (EC 2.3.3.9, 4.1.3.2), encoded by SGR_1297 or SGR_1644. KEGG R00472.
- H2O + NADP(+) + acetaldehyde <=> 2 H(+) + acetate + NADPH in the intracellular. Acetaldehyde:NADP+ oxidoreductase (EC 1.2.1.3, 1.2.1.4, 1.2.1.5), encoded by SGR_2630 or SGR_351 or SGR_5794 or SGR_6067. KEGG R00711.
- H2O + acetyl phosphate(2-) <=> H(+) + acetate + phosphate in the intracellular. Acetyl phosphate phosphohydrolase (EC 3.6.1.7), encoded by SGR_1903. KEGG R00317.
- acetyl phosphate(2-) + phosphate <=> diphosphate(3-) + acetate in the intracellular. diphosphate:acetate phosphotransferase (EC 2.7.2.12), encoded by SGR_2112. KEGG R00320.
- CoA + acetate + ATP <=> acetyl-CoA(4-) + ADP + phosphate in the intracellular. Acetate:CoA ligase (ADP-forming) (EC 6.2.1.13), encoded by SGR_1334 or SGR_3326. KEGG R00229.
- H2O + acetyl-CoA(4-) + 3-methyl-2-oxobutanoate <=> H(+) + CoA + (2S)-2-isopropylmalate(2-) in the intracellular. acetyl-CoA:3-methyl-2-oxobutanoate C-acetyltransferase (thioester-hydrolysing, carboxymethyl-forming) (EC 2.3.3.13, 4.1.3.12), encoded by SGR_1979 or SGR_5012. KEGG R01213.
- H2O + 2-oxoglutarate + acetyl-CoA(4-) <=> H(+) + (2R)-homocitrate + CoA in the intracellular. acetyl-CoA:2-oxoglutarate C-acetyltransferase (thioester-hydrolysing, carboxymethyl forming) (EC 2.3.3.14, 4.1.3.21), encoded by SGR_3476. KEGG R00271.
- H(+) + NADH(2-) + acetyl-CoA(4-) <=> CoA + acetaldehyde + NAD(+) in the intracellular. acetaldehyde:NAD+ oxidoreductase (CoA-acetylating) (EC 1.2.1.10), encoded by SGR_565. KEGG R00228.
- H(+) + NADH(2-) + Enzyme N6-(lipoyl)lysine <=> dihydrolipoylprotein + NAD(+) in the intracellular. enzyme N6-(dihydrolipoyl)lysine:NAD+ oxidoreductase (EC 1.8.1.4), encoded by SGR_2624 or SGR_5330 or SGR_689 or SGR_2226 or SGR_2929 or SGR_2930 or SGR_5329 or SGR_3748 or SGR_3749 or SGR_3750 or SGR_3765 or SGR_3766 or SGR_3767 or SGR_5130 or SGR_5327. KEGG R07618.
- H(+) + NADH(2-) + pyruvate <=> (R)-lactate + NAD(+) in the intracellular. (R)-Lactate:NAD+ oxidoreductase (EC 1.1.1.28), encoded by SGR_5384. KEGG R00704.
- CoA + acetyl phosphate(2-) <=> acetyl-CoA(4-) + phosphate in the intracellular. acetyl-CoA:phosphate acetyltransferase (EC 2.3.1.8), encoded by SGR_2111. KEGG R00230.
- H(+) + malonyl-CoA(5-) + ADP + phosphate <=> acetyl-CoA(4-) + ATP + bicarbonate in the intracellular. Acetyl-CoA:carbon-dioxide ligase (ADP-forming) (EC 6.4.1.2), encoded by SGR_5087 or SGR_2621 or SGR_4758. KEGG R00742.
- CoA + pyruvate <=> acetyl-CoA(4-) + formate in the intracellular. Acetyl-CoA:formate C-acetyltransferase (EC 1.97.1.4, 2.3.1.54), encoded by SGR_2624 or SGR_3748 or SGR_3749 or SGR_3750 or SGR_3765 or SGR_3766 or SGR_3767 or SGR_5130 or SGR_5327 or SGR_5330 or SGR_689. KEGG R00212.
- H(+) + CO(2) + reduced ferredoxin + acetyl-CoA(4-) <=> CoA + oxidized ferredoxin + pyruvate in the intracellular. pyruvate:ferredoxin 2-oxidoreductase (CoA-acetylating) (EC 1.2.7.-, 1.2.7.1), encoded by SGR_2624 or SGR_3748 or SGR_3749 or SGR_3750 or SGR_3765 or SGR_3766 or SGR_3767 or SGR_5130 or SGR_5327 or SGR_5330 or SGR_689. KEGG R01196.
- succinate(2-) + Ubiquinone <=> Ubiquinol + fumarate(2-) in the intracellular. Succinate:ubiquinone oxidoreductase (EC 1.3.5.1), encoded by SGR_2687 or SGR_2688 or SGR_2689 or SGR_2690 or SGR_705 or SGR_706 or SGR_707. KEGG R02164.

Genes: SGR_2630, SGR_351, SGR_5794, SGR_6067, SGR_3748, SGR_3749, SGR_3765, SGR_3766, SGR_5130, SGR_5327, SGR_1999, SGR_2000, SGR_4789, SGR_6206, SGR_2624, SGR_3750, SGR_3767, SGR_5330, SGR_689, SGR_2113, SGR_5516, SGR_4930, SGR_6947, SGR_2226, SGR_2929, SGR_2930, SGR_5329, SGR_2556, SGR_4379, SGR_2481, SGR_2491, SGR_2711, SGR_1380, SGR_2138, SGR_4215, SGR_4450, SGR_5170, SGR_5494, SGR_6835, SGR_994, SGR_1979, SGR_5012, SGR_3476, SGR_565, SGR_2111, SGR_2112, SGR_5048, SGR_5384, SGR_2236, SGR_4581, SGR_1297, SGR_1644, SGR_1364, SGR_1334, SGR_3326, SGR_5087, SGR_2621, SGR_4758, SGR_1903, SGR_2687, SGR_2688, SGR_2689, SGR_2690, SGR_705, SGR_706, SGR_707